One subsystem of SRR9220115.asm1 (Gibbons-Lab/2021_microbiome_course_data), a genome-scale metabolic model of an organism or community that the file does not name: 18 reactions and 10 genes.
The model file names no subsystems; reactions are grouped by the subsystem or pathway that their identifiers have in BiGG, VMH, KEGG or MetaCyc, so a group may be only a fragment of its pathway.

1. Ampicilin  transport out via proton antiport TtgABC system  cytoplasmexternal
   Ampicillin [cytosol] + H+ [periplasm] -> Ampicillin [extracellular space] + H+ [cytosol]
   Genes: (k141_267_17 and k141_267_18 and k141_37_10) or (k141_81_28 and k141_81_29 and k141_81_30)

2. Ampicilin  transport out via proton antiport TtgABC system  periplasmexternal
   Ampicillin [periplasm] + H+ [periplasm] -> Ampicillin [extracellular space] + H+ [cytosol]
   Genes: (k141_267_17 and k141_267_18 and k141_37_10) or (k141_81_28 and k141_81_29 and k141_81_30)

3. Chloramphenicol extrusion
   Chloramphenicol [cytosol] + H+ [periplasm] -> Chloramphenicol [extracellular space] + H+ [cytosol]
   Genes: (k141_267_17 and k141_267_18 and k141_37_10) or (k141_81_28 and k141_81_29 and k141_81_30)

4. Chloramphenicol extrusion via ABC system
   ATP [cytosol] + Chloramphenicol [cytosol] + H2O [cytosol] -> ADP [cytosol] + Chloramphenicol [extracellular space] + H+ [cytosol] + Phosphate [cytosol]
   Genes: k141_246_10

5. Formaldehyde extrusion pump
   Formaldehyde [cytosol] + H+ [periplasm] -> Formaldehyde [extracellular space] + H+ [cytosol]
   Genes: k141_267_18 and k141_98_18

6. Formaldehyde extrusion  pp
   Formaldehyde [cytosol] + H+ [periplasm] -> Formaldehyde [periplasm] + H+ [cytosol]
   Genes: k141_70_19

7. Indole transport out via proton antiport  cytosolexternal
   H+ [periplasm] + Indole [cytosol] -> H+ [cytosol] + Indole [extracellular space]
   Genes: (k141_267_17 and k141_267_18 and k141_37_10) or (k141_81_28 and k141_81_29 and k141_81_30)

8. Indole transport out via proton antiport  periplasmexternal
   H+ [periplasm] + Indole [periplasm] -> H+ [cytosol] + Indole [extracellular space]
   Genes: (k141_267_17 and k141_267_18 and k141_37_10) or (k141_81_28 and k141_81_29 and k141_81_30)

9. M xylene  transport out via proton antiport  cytosolexternal
   H+ [periplasm] + M-Xylene [cytosol] -> H+ [cytosol] + M-Xylene [extracellular space]
   Genes: (k141_267_17 and k141_267_18 and k141_37_10) or (k141_81_28 and k141_81_29 and k141_81_30)

10. M xylene transport out via proton antiport  periplasmexternal
   H+ [periplasm] + M-Xylene [periplasm] -> H+ [cytosol] + M-Xylene [extracellular space]
   Genes: (k141_267_17 and k141_267_18 and k141_37_10) or (k141_81_28 and k141_81_29 and k141_81_30)

11. Phenylethanol extrusiont via ABC system
   ATP [cytosol] + H2O [cytosol] + Phenylethyl alcohol [cytosol] -> ADP [cytosol] + H+ [cytosol] + Phenylethyl alcohol [extracellular space] + Phosphate [cytosol]
   Genes: k141_246_10

12. P xylene  transport out via proton antiport  cytosolexternal
   H+ [periplasm] + P-methyltoluene [cytosol] -> H+ [cytosol] + P-methyltoluene [extracellular space]
   Genes: (k141_267_17 and k141_267_18 and k141_37_10) or (k141_81_28 and k141_81_29 and k141_81_30)

13. P xylene transport out via proton antiport  periplasmexternal
   H+ [periplasm] + P-methyltoluene [periplasm] -> H+ [cytosol] + P-methyltoluene [extracellular space]
   Genes: (k141_267_17 and k141_267_18 and k141_37_10) or (k141_81_28 and k141_81_29 and k141_81_30)

14. Toluene  transport out via proton antiport  cytosolexternal
   H+ [periplasm] + Toluene [cytosol] -> H+ [cytosol] + Toluene [extracellular space]
   Genes: (k141_267_17 and k141_267_18 and k141_37_10) or (k141_81_28 and k141_81_29 and k141_81_30)

15. Toluene  transport out via proton antiport  cytosolperiplasm
   H+ [periplasm] + Toluene [cytosol] -> H+ [cytosol] + Toluene [periplasm]
   Genes: k141_283_40

16. Toluene transport out via proton antiport  periplasmexternal
   H+ [periplasm] + Toluene [periplasm] -> H+ [cytosol] + Toluene [extracellular space]
   Genes: (k141_267_17 and k141_267_18 and k141_37_10) or (k141_81_28 and k141_81_29 and k141_81_30)

17. Tetracycline transport via TtgABC  system
   H+ [periplasm] + Tetracycline [cytosol] -> H+ [cytosol] + Tetracycline [extracellular space]
   Genes: (k141_267_17 and k141_267_18 and k141_37_10) or (k141_81_28 and k141_81_29 and k141_81_30)

18. Tetracycline Efflux  MSF
   H+ [periplasm] + Tetracycline [cytosol] -> H+ [cytosol] + Tetracycline [periplasm]
   Genes: k141_283_40

Genes: k141_267_17, k141_267_18, k141_37_10, k141_81_28, k141_81_29, k141_81_30, k141_246_10, k141_98_18, k141_70_19, k141_283_40

Subsystem: Transport, solvent extrusion